Pentose and glucuronate interconversions in Streptococcus agalactiae MRI Z1 203
Subsystem of AGORA2 Streptococcus agalactiae MRI Z1 203, a genome-scale metabolic model of Streptococcus agalactiae MRI Z1 203, version 2.01. It holds 18 reactions and 23 genes.

reaction | equation | compartment | EC | gene rule | PMID
D-Arabinonate hydro-lyase | D-Arabinonate ⇌ 2-Dehydro-3-deoxy-D-xylonate + H2O | cytosol | - | WP_001270883.1 | -
L-arabinitol:NADP oxidoreductase | L-arabinitol + NADP+ ⇌ L-arabinose + H+ + NADPH | cytosol | 1.1.1.21 | SAG0116_RS0107650 | -
L-arabinose isomerase | L-arabinose ⇌ L-Ribulose | cytosol | 5.3.1.4 | SAG0116_RS0108445 or WP_001294263.1 or SAG0116_RS0108620 | -
2-deoxy-D-gluconate 3-dehydrogenase | 2-Deoxy-D-gluconate + NAD+ ⇌ 3-Dehydro-2-deoxy-D-gluconate + H+ + NADH | cytosol | - | SAG0116_RS0109430 | -
D-Gluconate:NAD+ 5-oxidoreductase | D-gluconate + NAD+ ⇌ 5-Dehydro-D-gluconate + H+ + NADH | cytosol | - | WP_000139169.1 | -
ATP:D-galacturonate 1-phosphotransferase | ATP + D-Galacturonate ⇌ ADP + D-Galacturonate 1-phosphate | cytosol | - | udk | -
glucuronate isomerase (D-glucuronate) | D-glucuronate ⇌ D-Fructuronate | cytosol | 5.3.1.12 | SAG0116_RS0104255 or WP_000143787.1 | -
Mannonate oxidoreductase | D-Mannonate + NAD+ ⇌ D-Fructuronate + H+ + NADH | cytosol | 1.1.1.57 | SAG0116_RS0104265 | -
glucuronate isomerase (D-galacturonate) | D-Galacturonate ⇌ D-Tagaturonate | cytosol | 5.3.1.12 | WP_000143787.1 or SAG0116_RS0104255 | -
D-mannonate hydrolyase | D-Mannonate → 2-Dehydro-3-deoxy-D-gluconate + H2O | cytosol | 4.2.1.8 | WP_000426044.1 or SAG0116_RS0104260 | -
2-dehydro-3-deoxygluconokinase | 2-Dehydro-3-deoxy-D-gluconate + ATP → 2-Dehydro-3-deoxy-D-gluconate 6-phosphate + ADP + H+ | cytosol | 2.7.1.178, 2.7.1.45 | (SAG0116_RS0109440 or SAG0116_RS0104235) or SAG0116_RS0104940 | -
2-deoxy-D-gluconate 3-dehydrogenase | 2-Dehydro-3-deoxy-D-gluconate + NAD+ ⇌ 2,5-Diketo-3-deoxy-D-gluconate + H+ + NADH | cytosol | - | SAG0116_RS0109430 | -
L-ribulose-5-phosphate 3-epimerase | L-Ribulose 5-phosphate ⇌ L-Xylulose 5-phosphate | cytosol | 5.1.3.22, 5.-.-.- | 1154840.3.1779_38.peg | -
L-ribulose-phosphate 4-epimerase | L-Ribulose 5-phosphate ⇌ D-xylulose 5-phosphate(2-) | cytosol | 5.1.3.4 | WP_001129982.1 or SAG0116_RS0109225 | -
Rhamnulose-1-phosphate aldolase (xylulose-1-phosphate) | L-Xylulose 1-phosphate → Dihydroxyacetone phosphate + glycolaldehyde | cytosol | 4.1.2.19 | SAG0116_RS0109170 | -
UDP galactose:undecaprenyl-phosphate galactose phosphotransferase | Undecaprenyl phosphate + UDP-D-galactose(2-) ⇌ alpha-D-Galactosyl-diphosphoundecaprenol + UMP | cytosol | - | SAG0116_RS0101440 | -
UDP-glucose 4,6-hydro-lyase (UDP-4-dehydro-6-deoxy-D-glucose-forming) | UDPglucose ⇌ H2O + UDP-4-dehydro-6-deoxy-D-glucose | cytosol | - | WP_000426044.1 or SAG0116_RS0104260 | -
xylose isomerase | aldehydo-D-xylose ⇌ D-xylulose | cytosol | 5.3.1.5 | SAG0116_RS0110330 or QOR44_RS02235 | -

Genes: WP_001270883.1, SAG0116_RS0107650, SAG0116_RS0108445, WP_001294263.1, SAG0116_RS0108620, SAG0116_RS0109440, SAG0116_RS0104235, SAG0116_RS0104940, SAG0116_RS0109430, WP_000139169.1, udk, SAG0116_RS0104255, WP_000143787.1, SAG0116_RS0104265, WP_000426044.1, SAG0116_RS0104260, 1154840.3.1779_38.peg, WP_001129982.1, SAG0116_RS0109225, SAG0116_RS0109170, SAG0116_RS0101440, SAG0116_RS0110330, QOR44_RS02235